# Glycerolipid metabolism - Bibersteinia trehalosi USDA-ARS-USMARC-190
KEGG pathway btra00561
Organism: Bibersteinia trehalosi USDA-ARS-USMARC-190 (Prokaryotes > Bacteria > other Gammaproteobacteria > Bibersteinia)
Projected from a reference pathway through KEGG orthologs, so not all of it need apply to this organism.
Class: Metabolism > Lipid metabolism

## Reactions
- sn-Glycerol 3-phosphate => 1-Acyl-sn-glycerol 3-phosphate. sn-Glycerol 3-phosphate + Acyl-CoA <=> 1-Acyl-sn-glycerol 3-phosphate + CoA (R00851, EC 2.3.1.15). Catalysed by glycerol-3-phosphate O-acyltransferase: F544_15250.
- 1-Acyl-sn-glycerol 3-phosphate => Phosphatidate. Phosphatidate + CoA <=> 1-Acyl-sn-glycerol 3-phosphate + Acyl-CoA (R02241, EC 2.3.1.51). Catalysed by 1-acyl-sn-glycerol-3-phosphate acyltransferase: F544_21810.
- Glycerol => sn-Glycerol 3-phosphate. ATP + Glycerol <=> ADP + sn-Glycerol 3-phosphate (R00847, EC 2.7.1.30). Catalysed by glycerol kinase: F544_17440.
- Acyl phosphate + sn-Glycerol 3-phosphate => 1-Acyl-sn-glycerol 3-phosphate. Acyl phosphate + sn-Glycerol 3-phosphate <=> 1-Acyl-sn-glycerol 3-phosphate + Orthophosphate (R12241, EC 2.3.1.275). Catalysed by acyl phosphate:glycerol-3-phosphate acyltransferase: F544_1550.
- 1,2-Diacyl-sn-glycerol => Phosphatidate. ATP + 1,2-Diacyl-sn-glycerol <=> ADP + Phosphatidate (R02240, EC 2.7.1.107). Catalysed by diacylglycerol kinase (ATP): F544_12890.
- D-Glycerate => 2-Phospho-D-glycerate. D-Glycerate + ATP <=> 2-Phospho-D-glycerate + ADP (R08572, EC 2.7.1.165). Catalysed by glycerate 2-kinase: F544_3400.
- Glycerol <=> D-Glyceraldehyde. Glycerol + NADP+ <=> D-Glyceraldehyde + NADPH + H+ (R01041, EC 1.1.1.2). Catalysed by alcohol dehydrogenase (NADP+): F544_1990.
- Acyl-[acyl-carrier protein] => Acyl phosphate. Acyl-[acyl-carrier protein] + Orthophosphate <=> Acyl phosphate + Acyl-carrier protein (R12240, EC 2.3.1.274). Catalysed by phosphate acyltransferase: F544_4700.
